Results_151012_glucose_0.25_iMM904_NADcorrected_1127_FTHFLm_YPD (tlawrence3/Tasmanian-Devil): Cholesterol metabolism
Organism: Saccharomyces cerevisiae S288C
5 reactions and 5 genes.
The model file names no subsystems; reactions are grouped by the subsystem or pathway that their identifiers have in BiGG, VMH, KEGG or MetaCyc, so a group may be only a fragment of its pathway.

1. Farnesyltranstransferase (R_FRTT), EC 2.5.1.29
   Farnesyl_diphosphate + Isopentenyl_diphosphate → Geranylgeranyl_diphosphate + Diphosphate  (cytosol)
   Genes: BTS1 [YPL069C]

2. Hydroxymethylglutaryl CoA synthase (R_HMGCOAS), EC 2.3.3.10
   Coenzyme_A + H + Hydroxymethylglutaryl_CoA ⇌ Acetoacetyl_CoA + Acetyl_CoA + H2O  (cytosol)
   Genes: ERG13 [YML126C]

3. Hydroxymethylglutaryl CoA synthase  mitochondrial (R_HMGCOASm), EC 2.3.3.10
   Coenzyme_A + H + Hydroxymethylglutaryl_CoA ⇌ Acetoacetyl_CoA + Acetyl_CoA + H2O  (mitochondrion)
   Genes: ERG13 [YML126C]

4. Cytochrome P450 lanosterol 14 alpha demethylase  NADP (R_LNS14DM)
   2 H + Lanosterol + 3 Nicotinamide adenine dinucleotide phosphate reduced + 3 O2 → 4 4 dimethylcholesta 8 14 24 trienol + Formate + 4 H2O + 3 NADP+  (cytosol)
   Genes: ERG11 [YHR007C] and NCP1 [YHR042W]

5. Squalene epoxidase  endoplasmic reticular  NADP (R_SQLEr), EC 1.14.13.132, 1.14.14.17, 1.14.99.7
   H + Nicotinamide adenine dinucleotide phosphate reduced + O2 + Squalene → S Squalene 2 3 epoxide + H2O + NADP+  (endoplasmic reticulum)
   Genes: ERG1 [YGR175C] and NCP1 [YHR042W]